One subsystem of 2702.495 (emmamglass/bacterialvaginosis_interactions), a genome-scale metabolic model of Gardnerella vaginalis: 17 reactions and 20 genes.
The model file names no subsystems; reactions are grouped by the subsystem or pathway that their identifiers have in BiGG, VMH, KEGG or MetaCyc, so a group may be only a fragment of its pathway.
The model names genes by KEGG entries, such as gvg:HMPREF0421_20538. These are probably homologs, not this organism's own genes.

reaction | equation | compartment | EC | gene rule | PMID
2-Phospho-D-glycerate 2,3-phosphomutase | 3-Phosphoglycerate ⇌ 2-Phospho-D-glycerate | cytosol | 5.4.2.1, 5.4.2.11, 5.4.2.12 | gvg:HMPREF0421_20538 or bcho:BcFMB_06125 or dei:C4375_07845 or mib:UY43_C0001G0586 | -
14-3-2-protein | 2-Phospho-D-glycerate ⇌ H2O + Phosphoenolpyruvate | cytosol | 4.2.1.11 | gvg:HMPREF0421_20718 | -
ATP:pyruvate 2-O-phosphotransferase | ADP + Phosphoenolpyruvate + H+ ⇌ ATP + Pyruvate | cytosol | 2.7.1.40 | gva:HMPREF0424_0607 | -
pyruvate dehydrogenase E1 component alpha subunit | Pyruvate + TPP + H+ → CO2 + 2-Hydroxyethyl-ThPP | cytosol | 1.2.4.1, 2.2.1.6, 4.1.1.1 | gva:HMPREF0424_1043 | -
(S)-Lactate:NAD+ oxidoreductase | L-Lactate + NAD ⇌ NADH + Pyruvate + H+ | cytosol | 1.1.1.27 | gva:HMPREF0424_0663 | -
Alpha-D-Glucose-1-Phosphate Phosphohydrolase | Glucose-1-phosphate + H2O → Phosphate + ALPHA-D-GLUCOSE | cytosol | 3.1.3.10 | gvh:HMPREF9231_1023 | -
ATP:alpha-D-glucose 6-phosphotransferase | ATP + ALPHA-D-GLUCOSE ⇌ ADP + H+ + 6-O-phosphonato-alpha-D-glucopyranose | cytosol | 2.7.1.1, 2.7.1.2 | gvh:HMPREF9231_0053 | -
RXN-6182 | 6-O-phosphonato-alpha-D-glucopyranose ⇌ 6-O-phosphonato-beta-D-fructofuranose | cytosol | 5.3.1.9 | sniv:SFSGTM_15350 or gvh:HMPREF9231_0314 | -
3-PGK | ATP + 3-Phosphoglycerate ⇌ 1,3-Bisphospho-D-glycerate + ADP | cytosol | 2.7.2.3 | gva:HMPREF0424_0908 or dsd:GD606_04755 | -
3-phosphoglyceraldehyde dehydrogenase | NAD + Phosphate + Glyceraldehyde3-phosphate ⇌ NADH + H+ + 1,3-Bisphospho-D-glycerate | cytosol | 1.2.1.12, 1.2.1.59 | gva:HMPREF0424_0471 | -
Glucokinase | ATP + beta-D-Glucose ⇌ ADP + H+ + beta-D-Glucose 6-phosphate | cytosol | 2.7.1.1, 2.7.1.2 | gvh:HMPREF9231_0053 | -
Glucose-6-Phosphate Isomerase | D-glucose-6-phosphate ⇌ beta-D-Glucose 6-phosphate | cytosol | 5.1.3.15, 5.3.1.9 | sniv:SFSGTM_15350 or gvh:HMPREF9231_0314 | -
Glucose-6-Phosphate Isomerase | beta-D-Glucose 6-phosphate ⇌ D-fructose-6-phosphate | cytosol | 5.3.1.9 | sniv:SFSGTM_15350 or gvh:HMPREF9231_0314 | -
Phosphoglucomutase | Glucose-1-phosphate ⇌ D-glucose-6-phosphate | cytosol | 5.4.2.2, 5.4.2.5 | gvg:HMPREF0421_20388 or scou:SCORR_v1c07590 | -
1,6-Diphosphofructose aldolase | 1,6-di-O-phosphonato-beta-D-fructofuranose ⇌ Glycerone-phosphate + Glyceraldehyde3-phosphate | cytosol | 4.1.2.13 | gva:HMPREF0424_0114 | -
Triosephosphate Isomerase | Glyceraldehyde3-phosphate ⇌ Glycerone-phosphate | cytosol | 5.3.1.1 | gva:HMPREF0424_0907 | -
ALCOHOL-DEHYDROG-RXN | Ethanol + NAD ⇌ NADH + H+ + Acetaldehyde | cytosol | 1.1.1.1, 1.1.1.71 | gva:HMPREF0424_0254 | -

Genes: gvg:HMPREF0421_20538, bcho:BcFMB_06125, dei:C4375_07845, mib:UY43_C0001G0586, gvh:HMPREF9231_1023, sniv:SFSGTM_15350, gvh:HMPREF9231_0314, gvg:HMPREF0421_20718, gva:HMPREF0424_0908, dsd:GD606_04755, gvh:HMPREF9231_0053, gvg:HMPREF0421_20388, scou:SCORR_v1c07590, gva:HMPREF0424_0907, gva:HMPREF0424_0471, gva:HMPREF0424_1043, gva:HMPREF0424_0607, gva:HMPREF0424_0114, gva:HMPREF0424_0254, gva:HMPREF0424_0663

Subsystem: Glycolysis / Gluconeogenesis